Path2Models BMID000000141761: alpha-Linolenic acid metabolism
Organism: Sulfuricurvum kujiense (strain ATCC BAA-921 / DSM 16994 / JCM 11577 / YK-1)
2 reactions and 1 gene.
The model assigns no subsystems; reactions are grouped by the KEGG pathway of their KEGG reaction, so a group may be only a fragment of its pathway. Arrows are two-way because the pipeline did not curate directions.

1. R07859 (MNXR48832_i), EC 3.1.1.4
   alpha-linolenate + 1-acylglycerophosphocholine <=> a 1,2-diacyl-sn-glycero-3-phosphocholine + H2O  (intracellular)
   Genes: Sulku_2659

2. R07860 (MNXR60536_i), EC 3.1.1.32
   2-acylglycerophosphocholine + alpha-linolenate <=> a 1,2-diacyl-sn-glycero-3-phosphocholine + H2O  (intracellular)
   Genes: Sulku_2659